SRR9275548.asm1 (Gibbons-Lab/2021_microbiome_course_data): Glycine, serine and threonine metabolism
Organism: an organism or community that the file does not name
9 reactions and 12 genes.
The model file names no subsystems; reactions are grouped by the subsystem or pathway that their identifiers have in BiGG, VMH, KEGG or MetaCyc, so a group may be only a fragment of its pathway.

reaction | equation | compartment | EC | gene rule | PMID
CHOLD3 | Choline + NADP+ => Betaine aldehyde + H+ + NADPH | cytosol | - | k141_499_1 or k141_789_69 | -
BETALDHx: Betaine-aldehyde dehydrogenase | Betaine aldehyde + H2O + NAD+ => Glycine betaine + 2 H+ + NADH | cytosol | 1.2.1.8 | k141_449_114 or k141_758_1 | -
DABAAT | L-2,4-Diaminobutanoate + 2-Oxoglutarate + H+ => L-Aspartate 4-semialdehyde + L-Glutamate | cytosol | 2.6.1.76 | k141_84_33 | -
GCCa: Glycine-cleavage complex | Glycine + H+ + Lipoylprotein S2X => S Aminomethyldihydrolipoylprotein CH6NS2X + CO2 | cytosol | 1.4.4.2 | k141_289_65 or (k141_289_65 and k141_849_60) or (k141_1350_223 and k141_289_65 and k141_513_15) | -
OBDHc: 2-Oxobutanoate dehydrogenase, cytosolic | 2-Oxobutanoate + CoA + NAD+ => CO2 + NADH + Propanoyl-CoA | cytosol | - | k141_1350_223 | -
SERDA | L-Serine => 2-aminoprop-2-enoate + H2O + H+ | cytosol | - | k141_1131_173 | -
APDH | 2-aminoprop-2-enoate + H2O + H+ => Ammonium + Pyruvate | cytosol | - | - | -
SERR: Serine racemase | L-Serine <=> D-Serine | cytosol | 5.1.1.10, 5.1.1.18 | k141_449_91 | -
SER_AL: L-serine ammonia-lyase | L-Serine => H+ + Ammonia + Pyruvate | cytosol | 4.3.1.15, 4.3.1.17, 4.3.1.19 | k141_87_9 | -